SGB_006 (petemeng/metagenomics-best-practices): ethanolamine utilization
Organism: an organism or community that the file does not name
23 reactions and 6 genes.

reaction | equation | compartment | EC | gene rule | PMID
rxn00225_c0: ATP:acetate phosphotransferase | ATP + Acetate ⇌ ADP + Acetylphosphate | cytosol | 2.7.2.1 | SGB_006__k141_15691_3 or SGB_006__k141_47639_2 | -
rxn00173_c0: acetyl-CoA:phosphate acetyltransferase | Phosphate + Acetyl-CoA ⇌ CoA + Acetylphosphate | cytosol | 2.3.1.8 | SGB_006__k141_15691_2 | -
rxn00543_c0: Ethanol:NAD+ oxidoreductase | NAD + Ethanol ⇌ H+ + NADH + Acetaldehyde | cytosol | 1.1.1.1 | SGB_006__k141_11288_1 or SGB_006__k141_39141_3 or SGB_006__k141_8422_6 | -
rxn00171_c0: acetaldehyde:NAD+ oxidoreductase (CoA-acetylating) | NAD + CoA + Acetaldehyde ⇌ H+ + NADH + Acetyl-CoA | cytosol | 1.2.1.10 | SGB_006__k141_11288_1 | -
rxn00763_c0: Glycerol:NAD+ oxidoreductase | NAD + Glycerol ⇌ H+ + NADH + D-Glyceraldehyde | cytosol | 1.1.1.1 | SGB_006__k141_11288_1 or SGB_006__k141_39141_3 or SGB_006__k141_8422_6 | -
rxn00869_c0: butanal:NAD+ oxidoreductase (CoA-acylating) | NAD + CoA + Butanal ⇌ H+ + NADH + Butyryl-CoA | cytosol | 1.2.1.10 | SGB_006__k141_11288_1 | -
rxn00985_c0: ATP:propanoate phosphotransferase | ATP + Propionate ⇌ ADP + Propionyl phosphate | cytosol | 2.7.2.15, 2.7.2.1 | SGB_006__k141_15691_3 or SGB_006__k141_47639_2 | -
rxn01530_c0: Retinol:NAD+ oxidoreductase | NAD + Retinol ⇌ H+ + NADH + Retinal | cytosol | 1.1.1.1 | SGB_006__k141_11288_1 or SGB_006__k141_39141_3 or SGB_006__k141_8422_6 | -
rxn01608_c0: (R)-Mevalonate:NAD+ oxidoreductase | NADH + Mevaldate → NAD + Mevalonic acid | cytosol | 1.1.1.1 | SGB_006__k141_11288_1 or SGB_006__k141_39141_3 or SGB_006__k141_8422_6 | -
rxn01710_c0: Propane-1,3-diol:NAD+ 1-oxidoreductase | H+ + NADH + Propanal ⇌ NAD + Optal | cytosol | 1.1.1.1 | SGB_006__k141_11288_1 or SGB_006__k141_39141_3 or SGB_006__k141_8422_6 | -
rxn01902_c0: Phenylethylalcohol:NAD+ oxidoreductase | NAD + 2-phenylethanol ⇌ H+ + NADH + alpha-Tolualdehyde | cytosol | 1.1.1.1 | SGB_006__k141_11288_1 or SGB_006__k141_39141_3 or SGB_006__k141_8422_6 | -
rxn02996_c0: 4-Hydroxyphenylethanol:NAD+ oxidoreductase | NAD + Tyrosol ⇌ H+ + NADH + 4-Hydroxyphenylacetaldehyde | cytosol | 1.1.1.1 | SGB_006__k141_11288_1 or SGB_006__k141_39141_3 or SGB_006__k141_8422_6 | -
rxn03282_c0: rxn03282 | NAD + 5beta-Cholestane-3alpha,7alpha,26-triol ⇌ H+ + NADH + 3alpha,7alpha-Dihydroxy-5beta-cholestan-26-al | cytosol | 1.1.1.1 | SGB_006__k141_11288_1 or SGB_006__k141_39141_3 or SGB_006__k141_8422_6 | -
rxn03333_c0: 3,4-Dihydroxyphenylethyleneglycol:NAD+ oxidoreductase | NAD + 3,4-Dihydroxyphenylethyleneglycol ⇌ H+ + NADH + 3,4-Dihydroxymandelaldehyde | cytosol | 1.1.1.1 | SGB_006__k141_11288_1 or SGB_006__k141_39141_3 or SGB_006__k141_8422_6 | -
rxn03955_c0: 3-Methylbutanol:NAD(P) oxidoreductase | NAD + Isoamyl alcohol ⇌ H+ + NADH + 3-Methylbutanal | cytosol | 1.1.1.1 | SGB_006__k141_11288_1 or SGB_006__k141_39141_3 or SGB_006__k141_8422_6 | -
rxn04726_c0: 1-hydroxymethylnaphthalene:NAD+ oxidoreductase | NAD + 1-Naphthalenemethanol ⇌ H+ + NADH + 1-Naphthaldehyde | cytosol | 1.1.1.1 | SGB_006__k141_11288_1 or SGB_006__k141_39141_3 or SGB_006__k141_8422_6 | -
rxn04736_c0: (2-naphthyl)methanol:NAD+ oxidoreductase | NAD + (2-Naphthyl)methanol ⇌ H+ + NADH + 2-Naphthaldehyde | cytosol | 1.1.1.1 | SGB_006__k141_11288_1 or SGB_006__k141_39141_3 or SGB_006__k141_8422_6 | -
rxn04908_c0: Trichloroethanol:NAD+ oxidoreductase | H+ + NADH + Chloral hydrate → H2O + NAD + Trichloroethanol | cytosol | 1.1.1.1 | SGB_006__k141_11288_1 or SGB_006__k141_39141_3 or SGB_006__k141_8422_6 | -
rxn11809_c0: alcophosphamide:NAD+ oxidoreductase | H+ + NADH + Aldophosphamide ⇌ NAD + Alcophosphamide | cytosol | 1.1.1.1 | SGB_006__k141_11288_1 or SGB_006__k141_39141_3 or SGB_006__k141_8422_6 | -
rxn11834_c0: 2-phenyl-1,3-propanediol monocarbamate:NAD+ oxidoreductase | NAD + 2-Phenyl-1,3-propanediol monocarbamate ⇌ H+ + NADH + 3-Carbamoyl-2-phenylpropionaldehyde | cytosol | 1.1.1.1 | SGB_006__k141_11288_1 or SGB_006__k141_39141_3 or SGB_006__k141_8422_6 | -
rxn11838_c0: 4-hydroxy-5-phenyltetrahydro-1,3-oxazin-2-one:NAD+ oxidoreductase | NAD + 4-Hydroxy-5-phenyltetrahydro-1,3-oxazin-2-one ⇌ H+ + NADH + 5-Phenyl-1,3-oxazinane-2,4-dione | cytosol | 1.1.1.1 | SGB_006__k141_11288_1 or SGB_006__k141_39141_3 or SGB_006__k141_8422_6 | -
rxn14054_c0: trans-3-Chloro-2-propene-1-ol:NAD+ oxidoreductase | NAD + trans-3-Chloro-2-propene-1-ol ⇌ H+ + NADH + 3-Chloroallyl aldehyde | cytosol | 1.1.1.1 | SGB_006__k141_11288_1 or SGB_006__k141_39141_3 or SGB_006__k141_8422_6 | -
rxn14089_c0: cis-3-Chloro-2-propene-1-ol:NAD+ oxidoreductase | NAD + cis-3-Chloro-2-propene-1-ol ⇌ H+ + NADH + cis-3-Chloroallyl aldehyde | cytosol | 1.1.1.1 | SGB_006__k141_11288_1 or SGB_006__k141_39141_3 or SGB_006__k141_8422_6 | -

Genes: SGB_006__k141_11288_1, SGB_006__k141_15691_2, SGB_006__k141_15691_3, SGB_006__k141_47639_2, SGB_006__k141_39141_3, SGB_006__k141_8422_6